One subsystem of 1150298.0 (lanl/friendlyNets), a genome-scale metabolic model of Fusicatenibacter saccharivorans: 9 reactions and 7 genes.
The model file names no subsystems; reactions are grouped by the subsystem or pathway that their identifiers have in BiGG, VMH, KEGG or MetaCyc, so a group may be only a fragment of its pathway.

1. GDP-mannose 4,6-hydro-lyase (GDP-4-dehydro-6-deoxy-D-mannose-forming), EC 4.2.1.47
   GDP-mannose => H2O + GDP-4-dehydro-D-rhamnose  (cytosol)
   Genes: WP_055222044.1

2. GDP-L-fucose:NADP+ 4-oxidoreductase (3,5-epimerizing), EC 1.1.1.271
   GDP-L-fucose + NADP <=> NADPH + H+ + GDP-4-dehydro-D-rhamnose  (cytosol)
   Genes: WP_055222042.1

3. ATP:D-fructose-1-phosphate 6-phosphotransferase, EC 2.7.1.56
   ATP + D-fructose-1-phosphate => ADP + H+ + D-fructose-1,6-bisphosphate  (cytosol)
   Genes: WP_055217998.1

4. ATP:L-rhamnulose 1-phosphotransferase, EC 2.7.1.5
   L-Rhamnulose + ATP => L-Rhamnulose 1-phosphate + ADP + H+  (cytosol)
   Genes: WP_055219664.1

5. L-Rhamnulose-1-phosphate lactaldehyde-lyase, EC 4.1.2.19
   L-Rhamnulose 1-phosphate <=> Glycerone-phosphate + L-Lactaldehyde  (cytosol)
   Genes: WP_055219668.1

6. D-Fructose 1-phosphate D-glyceraldehyde-3-phosphate-lyase, EC 4.1.2.13
   D-fructose-1-phosphate <=> D-Glyceraldehyde + Glycerone-phosphate  (cytosol)
   Genes: fba

7. D-Mannose 6-phosphate 1,6-phosphomutase, EC 5.4.2.8
   D-mannose-6-phosphate <=> D-Mannose1-phosphate  (cytosol)
   Genes: WP_055218946.1

8. D-mannose-6-phosphate aldose-ketose-isomerase, EC 5.3.1.8
   D-mannose-6-phosphate => 6-O-phosphonato-beta-D-fructofuranose  (cytosol)

9. D-Mannitol-1-phosphate:NAD+ 5-oxidoreductase, EC 1.1.1.140
   NAD + D-mannitol-1-phosphate => NADH + H+ + 6-O-phosphonato-beta-D-fructofuranose  (cytosol)

Subsystem: Fructose and mannose metabolism